Cardiolipin Biosynthesis CL(18:2(9Z,11Z)/16:0/18:2(9Z,12Z)/16:0) (SMP0293987)

Organism: Mus musculus
Category: Metabolite Pathway / Metabolic

Description:
Cardiolipin (CL) is an important component of the inner mitochondrial membrane where it constitutes about 20% of the total lipid composition. It is essential for the optimal function of numerous enzymes that are involved in mitochondrial energy metabolism (Wikipedia). Cardiolipin biosynthesis occurs mainly in the mitochondria, but there also exists an alternative synthesis route for CDP-diacylglycerol that takes place in the endoplasmic reticulum. This second route may supplement this pathway. All membrane-localized enzymes are coloured dark green in the image. First, dihydroxyacetone phosphate (or glycerone phosphate) from glycolysis is used by the cytosolic enzyme glycerol-3-phosphate dehydrogenase [NAD(+)] to synthesize sn-glycerol 3-phosphate. Second, the mitochondrial outer membrane enzyme glycerol-3-phosphate acyltransferase esterifies an acyl-group to the sn-1 position of sn-glycerol 3-phosphate to form 1-acyl-sn-glycerol 3-phosphate (lysophosphatidic acid or LPA). Third, the enzyme 1-acyl-sn-glycerol-3-phosphate acyltransferase converts LPA into phosphatidic acid (PA or 1,2-diacyl-sn-glycerol 3-phosphate) by esterifying an acyl-group to the sn-2 position of the glycerol backbone. PA is then transferred to the inner mitochondrial membrane to continue cardiolipin synthesis. Fourth, magnesium-dependent phosphatidate cytidylyltransferase catalyzes the conversion of PA into CDP-diacylglycerol. Fifth, CDP-diacylglycerol--glycerol-3-phosphate 3-phosphatidyltransferase synthesizes phosphatidylglycerophosphate (PGP). Sixth, phosphatidylglycerophosphatase and protein-tyrosine phosphatase dephosphorylates PGP to form phosphatidylglycerol (PG). Last, cardiolipin synthase catalyzes the synthesis of cardiolipin by transferring a phosphatidyl group from a second CDP-diacylglycerol to PG. It requires a divalent metal cation cofactor.

Reactions among these elements:
1. Dihydroxyacetone phosphate + NADH => Glycerol 3-phosphate + NAD; catalyst: Glycerol-3-phosphate dehydrogenase [NAD(+)], cytoplasmic (Gpd1)

Proteins:
Glycerol-3-phosphate dehydrogenase [NAD(+)], cytoplasmic (Gpd1, P13707); Glycerol-3-phosphate dehydrogenase [NAD(+)], cytoplasmic (Gpd1, Q5DTS5); 1-Acyl-sn-glycerol-3-phosphate acyltransferase epsilon (Agpat5, Q9D1E8); 1-acyl-sn-glycerol-3-phosphate acyltransferase epsilon (Agpat5, Q8CGN6); Phosphatidate cytidylyltransferase 2 (Cds2, Q99L43); Phosphatidate cytidylyltransferase 2 (Cds2, Q6NSU1); CDP-diacylglycerol--glycerol-3-phosphate 3-phosphatidyltransferase, mitochondrial (Pgs1, Q8BHF7); CDP-diacylglycerol--glycerol-3-phosphate 3-phosphatidyltransferase, mitochondrial (Pgs1, Q8R4R7); Phosphatidylglycerophosphatase and protein-tyrosine phosphatase 1 (Ptpmt1, Q66GT5); Phosphatidylglycerophosphatase and protein-tyrosine phosphatase 1 (Ptpmt1, Q9D622); Glycerol-3-phosphate acyltransferase; Cardiolipin synthase

Genes in the diagram:
Gpam, Crls1

Metabolites:
(9Z,11Z)-Octadecadienoyl-CoA; CDP-DG(18:2(9Z,12Z)/16:0); Coenzyme A; Cytidine monophosphate; Cytidine triphosphate; Dihydroxyacetone phosphate; Glycerol 3-phosphate; Hydrogen Ion; NAD; NADH; PG(16:0/16:0); Phosphate; Pyrophosphate; Water

References:
PMID 3027100, PMID 3755721, PMID 3015943, PMID 1721057, PMID 16682971, PMID 16141072